nucleoside and nucleotide degradation (archaea) in Parabacteroides distasonis ATCC 8503
Subsystem of Generated by homology with MetaCyc database (JunGeng/Microbiota-D3), a genome-scale metabolic model of Parabacteroides distasonis ATCC 8503. It holds 3 reactions and 3 genes.

- guanosine + phosphate <-> guanine + alpha-D-ribose-1-phosphate in the system. guanosine phosphorylase (EC 2.4.2.15, 2.4.2.1), encoded by WP_008779883.1. Rhea 13236; KEGG R02147.
- phosphate + uridine <-> alpha-D-ribose-1-phosphate + uracil in the system. uridine phosphorylase (EC 2.4.2.2, 2.4.2.3), encoded by WP_011966697.1. Rhea 24391; KEGG R01876.
- ATP + cytidine -> ADP + CMP + H+ in the system. cytidine kinase (EC 2.7.1.213), encoded by WP_005862771.1. Rhea 24675; KEGG R00513.